Glycine and Serine Metabolism in Salmonella enterica subsp. enterica serovar Typhimurium str. LT2
Subsystem of iRR1083 (opencobra/m_model_collection), a genome-scale metabolic model of Salmonella enterica subsp. enterica serovar Typhimurium str. LT2. It holds 6 reactions and 9 genes.
The model file names no subsystems; reactions are grouped by the subsystem or pathway that their identifiers have in BiGG, VMH, KEGG or MetaCyc, so a group may be only a fragment of its pathway.

1. phosphoglycerate dehydrogenase (PGCD), EC 1.1.1.95
   NAD+ + 3 Phospho D glycerate → H + Nicotinamide adenine dinucleotide reduced + 3 Phosphohydroxypyruvate  (cytosol)
   Genes: serA

2. phosphoserine transaminase (PSERT), EC 2.6.1.52
   L Glutamate + 3 Phosphohydroxypyruvate → 2 Oxoglutarate + O Phospho L serine  (cytosol)
   Genes: serC

3. phosphoserine phosphatase L serine (PSP_L), EC 3.1.3.3
   H2O + O Phospho L serine → L Serine + Phosphate  (cytosol)
   Genes: serB

4. L serine deaminase (SERD_L), EC 4.3.1.15, 4.3.1.17, 4.3.1.19
   L Serine → Pyruvate + Ammonium  (cytosol)
   Genes: tdcG or STM2196 or sdaA or sdaB

5. D serine deaminase (SERD_D), EC 4.3.1.18
   D Serine → Pyruvate + Ammonium  (cytosol)
   Genes: dsdA

6. L threonine dehydrogenase w AOBUTDs (THRD), EC 1.1.1.103
   L Threonine + NAD+ → H + Nicotinamide adenine dinucleotide reduced + L 2 Amino 3 oxobutanoate  (cytosol)
   Genes: tdh